Path2Models BMID000000140627: Histidine metabolism
Organism: Buchnera aphidicola str. Ua (Uroleucon ambrosiae)
10 reactions and 16 genes.
The model assigns no subsystems; reactions are grouped by the KEGG pathway of their KEGG reaction, so a group may be only a fragment of its pathway. Arrows are two-way because the pipeline did not curate directions.

1. 1-(5-phospho-D-ribosyl)-ATP:diphosphate phospho-alpha-D-ribosyl-transferase (MNXR55088_i), EC 2.4.2.17
   ATP + 5-phosphoribosyl diphosphate ⇌ diphosphate(3-) + 1-(5-phospho-D-ribosyl)-ATP  (intracellular)
   Genes: BUAMB_094 or MetaCyc_BU099_MONOMER
   KEGG R01071

2. Phosphoribosyl-ATP pyrophosphohydrolase (MNXR4426_i), EC 3.6.1.31
   H(+) + diphosphate(3-) + 1-(5-phosphoribosyl)-5'-AMP ⇌ 1-(5-phospho-D-ribosyl)-ATP + H2O  (intracellular)
   Genes: BUAMB_101 or MetaCyc_BU106_MONOMER
   KEGG R04035

3. 5-Amino-2-oxopentanoate:2-oxoglutarate aminotransferase (MNXR31722_i), EC 2.6.1.9
   3-(imidazol-4-yl)-2-oxopropyl phosphate(2-) + L-glutamate ⇌ L-histidinol phosphate(1-) + 2-oxoglutarate  (intracellular)
   Genes: BUAMB_096 or MetaCyc_BU101_MONOMER
   KEGG R03243

4. L-Histidinol-phosphate phosphohydrolase (MNXR2969_i), EC 3.1.3.15
   L-histidinol(1+) + phosphate ⇌ L-histidinol phosphate(1-) + H2O  (intracellular)
   Genes: BUAMB_097 or MetaCyc_BU102_MONOMER
   KEGG R03013

5. D-erythro-1-(Imidazol-4-yl)glycerol 3-phosphate hydro-lyase (MNXR3090_i), EC 4.2.1.19
   3-(imidazol-4-yl)-2-oxopropyl phosphate(2-) + H2O ⇌ D-erythro-1-(imidazol-4-yl)glycerol 3-phosphate(2-)  (intracellular)
   Genes: BUAMB_097 or MetaCyc_BU102_MONOMER
   KEGG R03457

6. R04558 (MNXR31741_i), EC 2.4.2.-, 4.1.3.-
   H(+) + D-erythro-1-(imidazol-4-yl)glycerol 3-phosphate(2-) + 5-amino-1-(5-phospho-D-ribosyl)imidazole-4-carboxamide(2-) + L-glutamate ⇌ 5-[(5-phospho-1-deoxy-D-ribulos-1-ylimino)methylamino]-1-(5-phospho-D-ribosyl)imidazole-4-carboxamide + L-glutamine zwitterion  (intracellular)
   Genes: BUAMB_100 or BUAMB_098 or MetaCyc_MONOMER_6415 or MetaCyc_BU105_MONOMER
   KEGG R04558

7. N-(5'-Phospho-D-ribosylformimino)-5-amino-1- (5''-phospho-D-ribosyl)-4-imidazolecarboxamide ketol-isomerase (MNXR4439_i), EC 5.3.1.16
   1-(5-phospho-D-ribosyl)-5-[(5-phospho-D-ribosylamino)methylideneamino]imidazole-4-carboxamide(4-) ⇌ 5-[(5-phospho-1-deoxy-D-ribulos-1-ylimino)methylamino]-1-(5-phospho-D-ribosyl)imidazole-4-carboxamide  (intracellular)
   Genes: BUAMB_099 or MetaCyc_BU104_MONOMER
   KEGG R04640

8. 1-(5-phospho-D-ribosyl)-AMP 1,6-hydrolase (MNXR4424_i), EC 3.5.4.19
   1-(5-phospho-D-ribosyl)-5-[(5-phospho-D-ribosylamino)methylideneamino]imidazole-4-carboxamide(4-) ⇌ 1-(5-phosphoribosyl)-5'-AMP + H2O  (intracellular)
   Genes: BUAMB_101 or MetaCyc_BU106_MONOMER
   KEGG R04037

9. L-histidinal:NAD+ oxidoreductase (MNXR59227_i), EC 1.1.1.23
   H2O + L-histidinal + NAD(+) ⇌ 2 H(+) + NADH(2-) + L-histidine zwitterion  (intracellular)
   Genes: BUAMB_095 or MetaCyc_BU100_MONOMER
   KEGG R01163

10. L-Histidinol:NAD+ oxidoreductase (MNXR58251_i), EC 1.1.1.23
   H(+) + NADH(2-) + L-histidinal ⇌ L-histidinol(1+) + NAD(+)  (intracellular)
   Genes: BUAMB_095 or MetaCyc_BU100_MONOMER
   KEGG R03012

Genes: BUAMB_094, MetaCyc_BU099_MONOMER, BUAMB_095, MetaCyc_BU100_MONOMER, BUAMB_097, MetaCyc_BU102_MONOMER, BUAMB_096, MetaCyc_BU101_MONOMER, BUAMB_099, MetaCyc_BU104_MONOMER, BUAMB_101, MetaCyc_BU106_MONOMER, BUAMB_100, BUAMB_098, MetaCyc_MONOMER_6415, MetaCyc_BU105_MONOMER